One subsystem of The Consensus Genome-Scale Metabolic Model of Yeast (cltorrealba/DC_dFBA_Zenteno), a genome-scale metabolic model of Saccharomyces cerevisiae S288C: 3 reactions and 3 genes.

- (R)-carnitine + acetyl-CoA -> coenzyme A + O-acetylcarnitine in the cytoplasm. carnitine O-acetyltransferase (EC 2.3.1.7), encoded by YAT1 [YAR035W] or YAT2 [YER024W]. PMID 11329169. KEGG R02396; MetaNetX MNXR96926.
- (R)-carnitine + acetyl-CoA -> coenzyme A + O-acetylcarnitine in the peroxisome. carnitine O-acetyltransferase (EC 2.3.1.7), encoded by CAT2 [YML042W]. KEGG R02396; MetaNetX MNXR96926.
- coenzyme A + O-acetylcarnitine -> (R)-carnitine + acetyl-CoA in the mitochondrion. carnitine O-acetyltransferase (EC 2.3.1.7), encoded by CAT2 [YML042W]. KEGG R02396; MetaNetX MNXR96926.

Genes: YAT1, YAT2, CAT2

Subsystem: Carnitine metabolism